One subsystem of SR_RA (itsamit/BovineGut), a genome-scale metabolic model of an organism or community that the file does not name: 13 reactions and 10 genes.
The model file names no subsystems; reactions are grouped by the subsystem or pathway that their identifiers have in BiGG, VMH, KEGG or MetaCyc, so a group may be only a fragment of its pathway.

1. UDP N acetylmuramoyl L alanyl D glutamate L lysine gamma ligase ADP forming, EC 6.3.2.7
   UDP-N-acetylmuramoyl-L-alanyl-D-glutamate + ATP + L-Lysine ⇌ UDP-N-acetylmuramoyl-L-alanyl-D-glutamyl-L-lysine + ADP + Phosphate + H+  (c0sr)
   Genes: fig|6666666.1104745.peg.2359

2. Undecaprenyl-diphosphate phosphohydrolase, EC 3.6.1.27
   H2O + Bactoprenyl diphosphate → Phosphate + 2 H+ + Undecaprenylphosphate  (c0sr)
   Genes: fig|6666666.1104745.peg.1449

3. UDPMurAcoyl L Ala D gamma Glu L Lys D Ala D Ala undecaprenyl phosphate phospho N acetylmuramoyl pentapeptide transferase, EC 2.7.8.13
   Undecaprenylphosphate + UDPMurAc(oyl-L-Ala-D-gamma-Glu-L-Lys-D-Ala-D-Ala) ⇌ MurAc(oyl-L-Ala-D-gamma-Glu-L-Lys-D-Ala-D-Ala)-diphospho- undecaprenol + UMP  (c0sr)
   Genes: fig|6666666.1104745.peg.2607

4. UDP N acetylmuramoyl L alanyl gamma D glutamyl meso 2 6 diaminopimeloyl D alanyl D alanine undecaprenyl phosphate phospho N acetylmuramoyl pentapeptide transferase, EC 2.7.8.13
   UDP-N-acetylmuramoyl-L-alanyl-D-glutamyl-6-carboxy-L-lysyl-D-alanyl- D-alanine + Undecaprenylphosphate ⇌ UMP + Undecaprenyl-diphospho-N-acetylmuramoyl-L-alanyl-D-glutamyl-meso-2-6-diaminopimeloyl-D-alanyl-D-alanine  (c0sr)
   Genes: fig|6666666.1104745.peg.2607

5. UDP N acetyl D glucosamine undecaprenyl diphospho N acetylmuramoyl L alanyl gamma D glutamyl meso 2 6 diaminopimeloyl D alanyl D alanine 4 beta N acetylglucosaminlytransferase, EC 2.4.1.227
   UDP-N-acetylglucosamine + Undecaprenyl-diphospho-N-acetylmuramoyl-L-alanyl-D-glutamyl-meso-2-6-diaminopimeloyl-D-alanyl-D-alanine ⇌ UDP + Undecaprenyl-diphospho-N-acetylmuramoyl--N-acetylglucosamine-L-ala-D-glu-meso-2-6-diaminopimeloyl-D-ala-D-ala  (c0sr)
   Genes: fig|6666666.1104745.peg.2609

6. UDP N acetyl D glucosamine N acetyl alpha D muramyloyl L Ala gamma D Glu L Lys D Ala D Ala diphosphoundecaprenol 4 beta N acetylglucosaminlytransferase, EC 2.4.1.227
   UDP-N-acetylglucosamine + MurAc(oyl-L-Ala-D-gamma-Glu-L-Lys-D-Ala-D-Ala)-diphospho- undecaprenol ⇌ Undecaprenyl-diphospho-N-acetylmuramoyl-(N-acetylglucosamine)-L-alanyl-gamma-D-glutamyl-L-lysyl-D-alanyl-D-alanine + UDP  (c0sr)
   Genes: fig|6666666.1104745.peg.2609

7. UDP N acetylmuramoyl L alanyl D glutamate L lysine gamma ligase ADP forming, EC 6.3.2.7
   UDP-N-acetylmuramoyl-L-alanyl-D-glutamate + ATP + L-Lysine ⇌ UDP-N-acetylmuramoyl-L-alanyl-D-glutamyl-L-lysine + ADP + Phosphate + H+  (c0ra)
   Genes: fig|6666666.1104744.peg.2116

8. Undecaprenyl-diphosphate phosphohydrolase, EC 3.6.1.27
   H2O + Bactoprenyl diphosphate → Phosphate + 2 H+ + Undecaprenylphosphate  (c0ra)
   Genes: fig|6666666.1104744.peg.1920

9. UDPMurAcoyl L Ala D gamma Glu L Lys D Ala D Ala undecaprenyl phosphate phospho N acetylmuramoyl pentapeptide transferase, EC 2.7.8.13
   Undecaprenylphosphate + UDPMurAc(oyl-L-Ala-D-gamma-Glu-L-Lys-D-Ala-D-Ala) ⇌ MurAc(oyl-L-Ala-D-gamma-Glu-L-Lys-D-Ala-D-Ala)-diphospho- undecaprenol + UMP  (c0ra)
   Genes: fig|6666666.1104744.peg.3300 or fig|6666666.1104744.peg.362

10. UDP N acetylmuramoyl L alanyl gamma D glutamyl meso 2 6 diaminopimeloyl D alanyl D alanine undecaprenyl phosphate phospho N acetylmuramoyl pentapeptide transferase, EC 2.7.8.13
   UDP-N-acetylmuramoyl-L-alanyl-D-glutamyl-6-carboxy-L-lysyl-D-alanyl- D-alanine + Undecaprenylphosphate ⇌ UMP + Undecaprenyl-diphospho-N-acetylmuramoyl-L-alanyl-D-glutamyl-meso-2-6-diaminopimeloyl-D-alanyl-D-alanine  (c0ra)
   Genes: fig|6666666.1104744.peg.362 or fig|6666666.1104744.peg.3300

11. UDP N acetyl D glucosamine undecaprenyl diphospho N acetylmuramoyl L alanyl gamma D glutamyl meso 2 6 diaminopimeloyl D alanyl D alanine 4 beta N acetylglucosaminlytransferase, EC 2.4.1.227
   UDP-N-acetylglucosamine + Undecaprenyl-diphospho-N-acetylmuramoyl-L-alanyl-D-glutamyl-meso-2-6-diaminopimeloyl-D-alanyl-D-alanine ⇌ UDP + Undecaprenyl-diphospho-N-acetylmuramoyl--N-acetylglucosamine-L-ala-D-glu-meso-2-6-diaminopimeloyl-D-ala-D-ala  (c0ra)
   Genes: fig|6666666.1104744.peg.3302

12. UDP N acetyl D glucosamine N acetyl alpha D muramyloyl L Ala gamma D Glu L Lys D Ala D Ala diphosphoundecaprenol 4 beta N acetylglucosaminlytransferase, EC 2.4.1.227
   UDP-N-acetylglucosamine + MurAc(oyl-L-Ala-D-gamma-Glu-L-Lys-D-Ala-D-Ala)-diphospho- undecaprenol ⇌ UDP + Undecaprenyl-diphospho-N-acetylmuramoyl-(N-acetylglucosamine)-L-alanyl-gamma-D-glutamyl-L-lysyl-D-alanyl-D-alanine  (c0ra)
   Genes: fig|6666666.1104744.peg.3302

13. Undecaprenyl diphospho N acetylmuramoyl N acetylglucosamine L alanyl gamma D glutamyl L lysyl D alanyl D alanine ammonia ligase ADP forming, EC 6.3.5.-
   Undecaprenyl-diphospho-N-acetylmuramoyl-(N-acetylglucosamine)-L-alanyl-gamma-D-glutamyl-L-lysyl-D-alanyl-D-alanine + ATP + NH3 → Undecaprenyl-diphospho-N-acetylmuramoyl-(N-acetylglucosamine)-L-alanyl-D-isoglutaminyl-L-lysyl-D-alanyl-D-alanine + ADP + Phosphate + H+  (c0ra)
   Genes: fig|6666666.1104744.peg.2829

Genes: fig|6666666.1104745.peg.2609, fig|6666666.1104745.peg.2607, fig|6666666.1104745.peg.2359, fig|6666666.1104745.peg.1449, fig|6666666.1104744.peg.3302, fig|6666666.1104744.peg.3300, fig|6666666.1104744.peg.362, fig|6666666.1104744.peg.2116, fig|6666666.1104744.peg.2829, fig|6666666.1104744.peg.1920

Subsystem: Peptidoglycan biosynthesis